# Cardiolipin Biosynthesis CL(8:0/8:0/12:0/17:0) (SMP0345461)

Organism: Mus musculus
Category: Metabolite Pathway / Metabolic

## Summary
Cardiolipin (CL) is an important component of the inner mitochondrial membrane where it constitutes about 20% of the total lipid composition. It is essential for the optimal function of numerous enzymes that are involved in mitochondrial energy metabolism (Wikipedia). Cardiolipin biosynthesis occurs mainly in the mitochondria, but there also exists an alternative synthesis route for CDP-diacylglycerol that takes place in the endoplasmic reticulum. This second route may supplement this pathway. All membrane-localized enzymes are coloured dark green in the image. First, dihydroxyacetone phosphate (or glycerone phosphate) from glycolysis is used by the cytosolic enzyme glycerol-3-phosphate dehydrogenase [NAD(+)] to synthesize sn-glycerol 3-phosphate. Second, the mitochondrial outer membrane enzyme glycerol-3-phosphate acyltransferase esterifies an acyl-group to the sn-1 position of sn-glycerol 3-phosphate to form 1-acyl-sn-glycerol 3-phosphate (lysophosphatidic acid or LPA). Third, the enzyme 1-acyl-sn-glycerol-3-phosphate acyltransferase converts LPA into phosphatidic acid (PA or 1,2-diacyl-sn-glycerol 3-phosphate) by esterifying an acyl-group to the sn-2 position of the glycerol backbone. PA is then transferred to the inner mitochondrial membrane to continue cardiolipin synthesis. Fourth, magnesium-dependent phosphatidate cytidylyltransferase catalyzes the conversion of PA into CDP-diacylglycerol. Fifth, CDP-diacylglycerol--glycerol-3-phosphate 3-phosphatidyltransferase synthesizes phosphatidylglycerophosphate (PGP). Sixth, phosphatidylglycerophosphatase and protein-tyrosine phosphatase dephosphorylates PGP to form phosphatidylglycerol (PG). Last, cardiolipin synthase catalyzes the synthesis of cardiolipin by transferring a phosphatidyl group from a second CDP-diacylglycerol to PG. It requires a divalent metal cation cofactor.

## References
PMID 3027100, PMID 3755721, PMID 3015943, PMID 1721057, PMID 16682971, PMID 16141072